GCA_002222615.2 (dienerlab/2026_strain_course): purine ribonucleosides degradation
Organism: an organism or community that the file does not name
16 reactions and 3 genes.

- H+ + H2O + Adenosine => NH3 + Inosine in the cytosol. Adenosine aminohydrolase (EC 3.5.4.4), encoded by CP022412_2_1617. KEGG R01560; MetaNetX MNXR95432.
- Phosphate + Inosine <=> Ribose 1-phosphate + HYXN in the cytosol. inosine:phosphate alpha-D-ribosyltransferase (EC 2.4.2.1), encoded by CP022412_2_1617 or CP022412_2_3407. KEGG R01863; MetaNetX MNXR103347.
- Phosphate + Deoxyinosine <=> HYXN + deoxyribose-1-phosphate in the cytosol. Deoxyinosine:orthophosphate ribosyltransferase (EC 2.4.2.1), encoded by CP022412_2_1617 or CP022412_2_3407. KEGG R02748; MetaNetX MNXR103348.
- Phosphate + Deoxyguanosine <=> Guanine + deoxyribose-1-phosphate in the cytosol. Deoxyguanosine:orthophosphate ribosyltransferase (EC 2.4.2.1), encoded by CP022412_2_1617 or CP022412_2_3407. KEGG R01969; MetaNetX MNXR103346.
- Phosphate + Guanosine <=> Ribose 1-phosphate + Guanine in the cytosol. guanosine:phosphate alpha-D-ribosyltransferase (EC 2.4.2.1), encoded by CP022412_2_1617 or CP022412_2_3407. KEGG R02147; MetaNetX MNXR103345.
- Ribose 1-phosphate <=> ribose-5-phosphate in the cytosol. D-Ribose 1,5-phosphomutase (EC 5.4.2.2), encoded by CP022412_2_3144. MetaNetX MNXR106810.
- Phosphate + Adenosine <=> Adenine + Ribose 1-phosphate in the cytosol. Adenosine:phosphate alpha-D-ribosyltransferase (EC 2.4.2.1), encoded by CP022412_2_1617 or CP022412_2_3407. KEGG R01561; MetaNetX MNXR103343.
- Phosphate + Deoxyadenosine <=> Adenine + deoxyribose-1-phosphate in the cytosol. Deoxyadenosine:orthophosphate ribosyltransferase (EC 2.4.2.1), encoded by CP022412_2_1617 or CP022412_2_3407. KEGG R02557; MetaNetX MNXR103344.
- Phosphate + Deoxyuridine <=> Uracil + deoxyribose-1-phosphate in the cytosol. deoxyuridine:orthophosphate 2-deoxy-D-ribosyltransferase (EC 2.4.2.1), encoded by CP022412_2_1617 or CP022412_2_3407. KEGG R02484; MetaNetX MNXR97818.
- deoxyribose-1-phosphate <=> deoxyribose-5-phosphate in the cytosol. 2-Deoxy-D-ribose 1-phosphate 1,5-phosphomutase (EC 5.4.2.7), no gene assigned. KEGG R02749; MetaNetX MNXR103116.
- Phosphate + Nebularine <=> Ribose 1-phosphate + Purine in the cytosol. purine-nucleoside:phosphate ribosyltransferase (EC 2.4.2.1), encoded by CP022412_2_1617 or CP022412_2_3407. KEGG R08368; MetaNetX MNXR103350.
- Ribose 1-phosphate <=> alpha-D-Ribose 5-phosphate in the cytosol. D-Ribose 1,5-phosphomutase (EC 5.4.2.2), encoded by CP022412_2_3144.
- Phosphate + N-Ribosylnicotinamide => H+ + Ribose 1-phosphate + Nicotinamide in the cytosol. N-Ribosylnicotinamide:orthophosphate ribosyltransferase (EC 2.4.2.1), encoded by CP022412_2_1617 or CP022412_2_3407. KEGG R02294; MetaNetX MNXR103048.
- Phosphate + Nicotinate D-ribonucleoside => H+ + Ribose 1-phosphate + Niacin in the cytosol. Nicotinate D-ribonucleoside:orthophosphate ribosyltransferase (EC 2.4.2.1), encoded by CP022412_2_1617 or CP022412_2_3407. KEGG R02295; MetaNetX MNXR102011.
- Phosphate + Xanthosine => Ribose 1-phosphate + XAN in the cytosol. Xanthosine:orthophosphate ribosyltransferase (EC 2.4.2.1), encoded by CP022412_2_1617 or CP022412_2_3407. KEGG R02297; MetaNetX MNXR103349.
- H+ + H2O + Deoxyadenosine => NH3 + Deoxyinosine in the cytosol. Deoxyadenosine aminohydrolase (EC 3.5.4.4), encoded by CP022412_2_1617. KEGG R02556; MetaNetX MNXR97076.

Genes: CP022412_2_3144, CP022412_2_1617, CP022412_2_3407